Staphylococcus_intermedius_ATCC_27335 (opencobra/cobratoolbox): Arginine and Proline Metabolism
Organism: Staphylococcus intermedius
12 reactions and 10 genes.

1. Arginine deiminase (ARGDA)
   Water + L-argininium(1+) -> Ammonium + L-citrulline  (cytosol)
   Genes: g.31991.CDS.148 or g.31991.CDS.148

2. Carbamate kinase (CBMKr), EC 2.7.2.2
   ATP + carbon dioxide + Ammonium <-> 2 proton + ADP + Carbamoyl phosphate  (cytosol)
   Genes: g.31991.CDS.95

3. N-acetylornithine carbamoyltransferase (ACOCT)
   Carbamoyl phosphate + N(2)-acetyl-L-ornithine -> hydrogenphosphate + N-Acetyl-L-citrulline  (cytosol)
   Genes: g.31991.CDS.1767

4. N-succinyl-L-ornithine transcarbamylase (SUCORNTC)
   Carbamoyl phosphate + N2-Succinyl-L-ornithine -> hydrogenphosphate + N-succinyl-L-citrulline  (cytosol)

5. N-succinyl-L-citrulline desuccinylase (spontaneous) (SUCCITRDSs)
   Water + N-succinyl-L-citrulline -> proton + L-citrulline + Succinate  (cytosol)

6. putative succinylornthine synthesis (hypothetical reaction) (HYPSUCORNS)
   Succinate + Ornithine -> Water + N2-Succinyl-L-ornithine  (cytosol)

7. L-erythro-4-Hydroxyglutamate:2-oxoglutarate aminotransferase (EHGLAT), EC 2.6.1.23
   2-Oxoglutarate + erythro-4-hydroxy-L-glutamate(1-) -> L-glutamate(1-) + 4-hydroxy-2-oxoglutarate(2-)  (cytosol)
   Genes: g.31991.CDS.1327 or g.31991.CDS.983 or g.31991.CDS.1662 or g.31991.CDS.89

8. 2-dehydro-3-deoxy-phosphogluconate aldolase (DDPGA), EC 4.1.3.16, 4.1.3.42
   4-hydroxy-2-oxoglutarate(2-) <-> pyruvate + glyoxylate  (cytosol)
   Genes: (g.31991.CDS.1449 and g.31991.CDS.1449) or g.31991.CDS.1449

9. gamma-glutamyl-gamma aminobutyric acid dehydrogenase (GGGABADr), EC 1.2.1.-
   Water + Nicotinamide adenine dinucleotide phosphate + gamma-glutamyl-gamma-butyraldehyde <-> 2 proton + Nicotinamide adenine dinucleotide phosphate - reduced + gamma-glutamyl-gamma aminobutyric acid  (cytosol)
   Genes: g.31991.CDS.1041

10. Gamma-glutamyl-gamma aminobutyric acid dehydrogenase, NAD (GGGABARr)
   Water + Nicotinamide adenine dinucleotide + gamma-glutamyl-gamma-butyraldehyde <-> 2 proton + Nicotinamide adenine dinucleotide - reduced + gamma-glutamyl-gamma aminobutyric acid  (cytosol)
   Genes: g.31991.CDS.1041

11. methylthioadenosine nucleosidase (MTAN), EC 3.2.2.16, 3.2.2.9
   Water + 5-Methylthioadenosine -> Adenine + 5-Methylthio-D-ribose  (cytosol)
   Genes: g.31991.CDS.446 and g.31991.CDS.446

12. Succinylarginine dihydrolase (SADH), EC 3.5.3.23
   2 proton + 2 Water + N2-Succinyl-L-arginine -> carbon dioxide + 2 Ammonium + N2-Succinyl-L-ornithine  (cytosol)
   Genes: g.31991.CDS.148